One subsystem of AGORA2 Salmonella enterica subsp enterica serovar Montevideo str SARB30, a genome-scale metabolic model of Salmonella enterica subsp enterica serovar Montevideo str SARB30, version 2.01: 17 reactions and 21 genes.

reaction | equation | compartment | EC | gene rule | PMID
5aizc decarboxylase | 5-amino-1-(5-phospho-D-ribosyl)imidazole-4-carboxylate + H+ -> 5-amino-1-(5-phospho-D-ribosyl)imidazole + CO2 | cytosol | 4.1.1.21 | (SEEM030_RS35445 and SEEM030_RS35450) or SEEM030_RS35450 or SEEM030_RS35445 | -
5-Hydroxyisourate amidohydrolase | 5-Hydroxyisourate + H2O <-> 5-Hydroxy-2-oxo-4-ureido-2,5-dihydro-1H-imidazole-5-carboxylate + H+ | cytosol | - | WP_000126600.1 or SEEM030_RS33665 or WP_000459953.1 | -
Adenosine Deaminase | Adenosine + H2O + H+ -> Inosine + Ammonium | cytosol | 3.5.4.4 | WP_000565565.1 or SEEM030_RS37700 | -
Purine-Nucleoside Phosphorylase (Inosine) | Inosine + phosphate <-> Hypoxanthine + alpha-D-Ribose 1-phosphate | cytosol | 2.4.2.1, 2.4.2.15 | SEEM030_RS27025 or SEEM030_RS43155 or (WP_001119754.1 or WP_000224864.1) | -
Purine-Nucleoside Phosphorylase (Deoxyinosine) | Deoxyinosine + phosphate <-> 2-Deoxy-D-ribose 1-phosphate + Hypoxanthine | cytosol | 2.4.2.1, 2.4.2.4 | SEEM030_RS27025 or SEEM030_RS43155 or (WP_000224864.1 or WP_001119754.1) | -
Purine-Nucleoside Phosphorylase (Deoxyadenosine) | 2-deoxyadenosine + phosphate <-> 2-Deoxy-D-ribose 1-phosphate + Adenine | cytosol | 2.4.2.1 | SEEM030_RS27025 or SEEM030_RS43155 or (WP_001119754.1 or WP_000224864.1) | -
Purine-Nucleoside Phosphorylase (Deoxyguanosine) | Deoxyguanosine + phosphate <-> 2-Deoxy-D-ribose 1-phosphate + Guanine | cytosol | 2.4.2.1, 2.4.2.4 | SEEM030_RS27025 or SEEM030_RS43155 or (WP_000224864.1 or WP_001119754.1) | -
Guanine Deaminase | Guanine + H2O + H+ -> Ammonium + Xanthine | cytosol | 3.5.4.3 | SEEM030_RS37700 or WP_000565565.1 | -
Xanthine phosphoribosyltransferase, reversible | Diphosphate + Xanthosine 5-phosphate <-> 5-Phospho-alpha-D-ribose 1-diphosphate + Xanthine | cytosol | 2.4.2.22, 2.4.2.8 | SEEM030_RS26070 or SEEM030_RS36450 or WP_001292018.1 | -
Purine-Nucleoside Phosphorylase (Guanosine) | Guanosine + phosphate <-> Guanine + alpha-D-Ribose 1-phosphate | cytosol | 2.4.2.1, 2.4.2.15 | SEEM030_RS27025 or SEEM030_RS43155 or (WP_000224864.1 or WP_001119754.1) | -
Purine nucleoside:orthophosphate ribosyltransferase | Nebularine + phosphate <-> Purine + alpha-D-Ribose 1-phosphate | cytosol | - | WP_001119754.1 or WP_000224864.1 | -
adenosine hydrolase | Adenosine + H2O -> Adenine + D-ribose | cytosol | 3.2.2.8 | SEEM030_RS26645 | -
allantoinase | Allantoin + H2O -> allantoate + H+ | cytosol | 3.5.2.5 | SEEM030_RS35500 | -
Allantoate amidinohydrolase | allantoate + H2O <-> (-)-Ureidoglycolate + Urea | cytosol | 3.5.3.4 | WP_000195685.1 | -
ureidoglycolate dehydrogenase | NAD+ + (-)-Ureidoglycolate -> H+ + NADH + Oxalureate | cytosol | 1.1.1.154 | (WP_000703936.1 or SEEM030_RS35475) or (WP_000703936.1 or SEEM030_RS35475) | -
(S)-urdglyc[c]:nad[c]P+ oxidoreductase | NADP+ + (-)-Ureidoglycolate <-> H+ + NADPH + Oxalureate | cytosol | 1.1.1.154 | (SEEM030_RS35475 or WP_000703936.1) or (SEEM030_RS35475 or WP_000703936.1) | -
5-Nucleotidase (IMP) | H2O + IMP -> Inosine + phosphate | cytosol | 3.1.3.5, 3.1.3.99 | SEEM030_RS35640 or SEEM030_RS39175 | -

Genes: SEEM030_RS35445, SEEM030_RS35450, WP_000126600.1, SEEM030_RS33665, WP_000459953.1, WP_000565565.1, SEEM030_RS37700, SEEM030_RS26645, WP_000195685.1, SEEM030_RS35500, SEEM030_RS35640, SEEM030_RS39175, WP_001119754.1, WP_000224864.1, SEEM030_RS27025, SEEM030_RS43155, WP_000703936.1, SEEM030_RS35475, SEEM030_RS26070, SEEM030_RS36450, WP_001292018.1

Subsystem: Purine catabolism